Gut microbiome atlas model msp_0359: Pyrimidine metabolism
Organism: Mitsuokella jalaludinii (metagenomic species pangenome msp_0359)
55 reactions.
The model file names no subsystems; reactions are grouped by the subsystem or pathway that their identifiers have in BiGG, VMH, KEGG or MetaCyc, so a group may be only a fragment of its pathway.

1. rxn00107, EC 2.7.4.6
   ATP + 2'-Deoxy-5-hydroxymethylcytidine-5'-diphosphate <=> ADP + 2'-Deoxy-5-hydroxymethylcytidine-5'-triphosphate  (cytosol)

2. ATP:nucleoside-diphosphate phosphatransferase, EC 2.7.4.6
   ATP + UDP <=> ADP + UTP  (cytosol)

3. UTP:cytidine 5'-phosphotransferase, EC 2.7.1.48
   UTP + Cytidine => UDP + CMP  (cytosol)

4. UTP:ammonia ligase(ADP-forming), EC 6.3.4.2
   ATP + NH3 + UTP <=> ADP + Phosphate + CTP + 2 H+  (cytosol)

5. CTP pyrophosphohydrolase, EC 3.6.1.8
   H2O + CTP => PPi + CMP  (cytosol)

6. CTP aminohydrolase, EC 3.5.4.13
   H2O + CTP + H+ => NH3 + UTP  (cytosol)

7. UTP:ammonia ligase(ADP-forming), EC 6.3.4.2
   H2O + ATP + L-Glutamine + UTP => ADP + Phosphate + L-Glutamate + CTP + 2 H+  (cytosol)

8. ATP:nucleoside-diphosphate phosphatransferase, EC 2.7.4.6
   ATP + CDP <=> ADP + CTP  (cytosol)

9. Uridine triphosphate pyrophosphohydrolase, EC 3.6.1.8, 3.6.1.19
   H2O + UTP => PPi + UMP  (cytosol)

10. ATP:nucleoside-phosphate phosphotransferase, EC 2.7.4.4, 2.7.4.14, 2.7.4.22, 2.7.4.-
   ATP + UMP <=> ADP + UDP  (cytosol)

11. Uridine 5'-monophosphate phosphohydrolase, EC 3.1.3.5, 3.1.3.5
   H2O + UMP => Phosphate + H+ + Uridine  (cytosol)

12. ATP:uridine 5'-phosphotransferase, EC 2.7.1.48
   ATP + Uridine => ADP + UMP  (cytosol)

13. Orotidine-5'-phosphate carboxy-lyase, EC 4.1.1.23
   H+ + Orotidylic acid <=> CO2 + UMP  (cytosol)

14. UTP:uridine 5'-phosphotransferase, EC 2.7.1.48
   UTP + Uridine => UDP + UMP  (cytosol)

15. GTP:uridine 5'-phosphotransferase, EC 2.7.1.48
   GTP + Uridine => GDP + UMP  (cytosol)

16. ITP:uridine 5'-phosphotransferase, EC 2.7.1.48
   ITP + Uridine => IDP + UMP  (cytosol)

17. Uridine:orthophosphate ribosyltransferase, EC 2.4.2.2, 2.4.2.3
   Phosphate + H+ + Uridine <=> Uracil + Ribose 1-phosphate  (cytosol)

18. UMP:pyrophosphate phosphoribosyltransferase, EC 2.4.2.9
   Uracil + PRPP => PPi + UMP  (cytosol)

19. 5,6-Dihydrouracil:NAD+ oxidoreductase, EC 1.3.1.1
   NADH + H+ + Uracil => NAD + Hydrouracil  (cytosol)

20. deoxyuridine:orthophosphate 2-deoxy-D-ribosyltransferase, EC 2.4.2.1, 2.4.2.4, 2.4.2.23, 2.4.2.2
   Phosphate + H+ + Deoxyuridine <=> Uracil + deoxyribose-1-phosphate  (cytosol)

21. Thymidine:orthophosphate deoxyribosyltransferase, EC 2.4.2.4
   Phosphate + H+ + Thymidine <=> Thymine + deoxyribose-1-phosphate  (cytosol)

22. 5,6-Dihydrothymine:NAD+ oxidoreductase, EC 1.3.1.1
   NADH + H+ + Thymine => NAD + Dihydrothymine  (cytosol)

23. Cytidine:orthophosphate alpha-D-ribosyltransferase, EC 2.4.2.2
   Phosphate + H+ + Cytidine <=> Cytosine + Ribose 1-phosphate  (cytosol)

24. Cytidine-5'-monophosphate phosphoribo(deoxyribo)hydrolase, EC 3.2.2.10
   H2O + CMP <=> ribose-5-phosphate + Cytosine  (cytosol)

25. dGTP:uridine 5'-phosphotransferase, EC 2.7.1.48
   dGTP + Uridine => UMP + dGDP  (cytosol)

26. dUTP:uridine 5'-phosphotransferase, EC 2.7.1.48
   Uridine + dUTP => UMP + dUDP  (cytosol)

27. ATP:dTMP phosphotransferase, EC 2.7.4.4, 2.7.4.9
   ATP + dUMP <=> ADP + dUDP  (cytosol)

28. ATP:nucleoside-diphosphate phosphatransferase, EC 2.7.4.6
   ATP + dUDP <=> ADP + dUTP  (cytosol)

29. dUTP nucleotidohydrolase, EC 3.6.1.19, 3.6.1.23
   H2O + dUTP => PPi + dUMP  (cytosol)

30. 5'-nucleotidase (dUMP), EC 3.1.3.5, 3.1.3.5
   H2O + dUMP => Phosphate + H+ + Deoxyuridine  (cytosol)

31. dUTP:cytidine 5'-phosphotransferase, EC 2.7.1.48
   dUTP + Cytidine => CMP + dUDP  (cytosol)

32. Ribonucleotide reductase: UTP, EC 1.17.4.2
   UTP + trdrd => H2O + dUTP + trdox  (cytosol)

33. UDPglucose pyrophosphohydrolase, EC 3.6.1.8, 3.6.1.9, 3.6.1.45
   H2O + UDP-glucose => Glucose-1-phosphate + UMP  (cytosol)

34. Cytidine-5'-monophosphate phosphohydrolase, EC 3.1.3.5, 3.1.3.5
   H2O + CMP => Phosphate + H+ + Cytidine  (cytosol)

35. ATP:cytidine 5'-phosphotransferase, EC 2.7.1.48
   ATP + Cytidine => ADP + CMP  (cytosol)

36. GTP:cytidine 5'-phosphotransferase, EC 2.7.1.48
   GTP + Cytidine => GDP + CMP  (cytosol)

37. ITP:cytidine 5'-phosphotransferase, EC 2.7.1.48
   ITP + Cytidine => CMP + IDP  (cytosol)

38. Cytidine aminohydrolase, EC 3.5.4.5
   H2O + H+ + Cytidine => NH3 + Uridine  (cytosol)

39. dGTP:cytidine 5'-phosphotransferase, EC 2.7.1.48
   dGTP + Cytidine => CMP + dGDP  (cytosol)

40. ATP:CMP phosphotransferase, EC 2.7.4.14
   ATP + CMP <=> ADP + CDP  (cytosol)

41. Carbon-dioxide:L-glutamine amido-ligase (ADP-forming,, EC 6.3.5.5
   H2O + 2 ATP + L-Glutamine + H2CO3 => 2 ADP + Phosphate + L-Glutamate + H+ + Carbamoylphosphate  (cytosol)

42. Carbamoyl-phosphate:L-aspartate carbamoyltransferase, EC 2.1.3.2
   L-Aspartate + Carbamoylphosphate => Phosphate + 2 H+ + N-Carbamoyl-L-aspartate  (cytosol)

43. (S)-Dihydroorotate amidohydrolase, EC 3.5.2.3
   H2O + S-Dihydroorotate <=> H+ + N-Carbamoyl-L-aspartate  (cytosol)

44. N-Carbamoyl-beta-alanine amidohydrolase, EC 3.5.1.6
   H2O + 2 H+ + 3-Ureidopropanoate => CO2 + NH3 + beta-Alanine  (cytosol)

45. (S)-Dihydroorotate:(acceptor) oxidoreductase, EC 1.3.1.14, 1.3.99.11, 1.3.3.2
   NADH + H+ + Orotate => NAD + S-Dihydroorotate  (cytosol)

46. Orotidine-5'-phosphate:pyrophosphate phosphoribosyltransferase, EC 2.4.2.10
   PRPP + Orotate => PPi + Orotidylic acid  (cytosol)

47. ATP:dTMP phosphotransferase, EC 2.7.4.12, 2.7.4.9
   ATP + dTMP <=> ADP + dTDP  (cytosol)

48. Deoxycytidine aminohydrolase, EC 3.5.4.14, 3.5.4.5
   H2O + H+ + Deoxycytidine => NH3 + Deoxyuridine  (cytosol)

49. 2',3'-Cyclic UMP 3'-nucleotidohydrolase, EC 3.1.4.16
   H2O + 2',3'-Cyclic UMP => 3'-UMP  (cytosol)

50. Uridine 3'-monophosphate phosphohydrolase, EC 3.1.3.6
   H2O + 3'-UMP => Phosphate + H+ + Uridine  (cytosol)

51. 2',3'-Cyclic CMP 3'-nucleotidohydrolase, EC 3.1.4.16
   H2O + 2',3'-Cyclic CMP => 3'-CMP  (cytosol)

52. Cytidine 3'-phosphate phosphohydrolase, EC 3.1.3.6
   H2O + 3'-CMP => Phosphate + H+ + Cytidine  (cytosol)

53. 3-Ureidoisobutyrate amidohydrolase, EC 3.5.1.6
   H2O + 2 H+ + 3-Ureidoisobutyrate => CO2 + NH3 + 3-Aminoisobutanoate  (cytosol)

54. TRDR, EC 1.6.4.5, 1.8.1.9
   NADP + trdrd => NADPH + H+ + trdox  (cytosol)

55. 2'-Deoxyuridine 5'-diphosphate:oxidized-thioredoxin, EC 1.17.4.1
   UDP + trdrd => H2O + dUDP + trdox  (cytosol)